Synthesis and degradation of ketone bodies in an organism or community that the file does not name
Subsystem of bin42.fa_assembly.RAST.mdl (vicru93/Community-scale-metabolic-modelling-in-AD), a genome-scale metabolic model of an organism or community that the file does not name. It holds 3 reactions.
The model file names no subsystems; reactions are grouped by the subsystem or pathway that their identifiers have in BiGG, VMH, KEGG or MetaCyc, so a group may be only a fragment of its pathway.

1. acetyl-CoA:acetoacetyl-CoA C-acetyltransferase (thioester-hydrolysing, carboxymethyl-forming), EC 2.3.3.10, 4.1.3.5
   H2O + Acetyl-CoA + Acetoacetyl-CoA => HMG-CoA + CoA + H+  (cytosol)

2. succinyl-CoA:acetoacetate CoA-transferase, EC 2.8.3.5
   Succinate + Acetoacetyl-CoA => Succinyl-CoA + Acetoacetate  (cytosol)

3. (S)-3-hydroxy-3-methylglutaryl-CoA acetoacetate-lyase (acetyl-CoA-forming), EC 4.1.3.4
   Acetyl-CoA + Acetoacetate => HMG-CoA  (cytosol)